Nitrobacter_winogradskyi_Nb-255_SEED_model (chaplenf/microBiome-v3.4): Starch and sucrose metabolism
Organism: Nitrobacter winogradskyi
8 reactions and 3 genes.
The model file names no subsystems; reactions are grouped by the subsystem or pathway that their identifiers have in BiGG, VMH, KEGG or MetaCyc, so a group may be only a fragment of its pathway.

- H2O + Maltose → 2 D-Glucose in the cytosol. alpha-D-Glucoside glucohydrolase (EC 3.2.1.20), no gene assigned.
- Maltose + Maltopentaose ⇌ D-Glucose + Maltohexaose in the cytosol. Amylomaltase (maltopentaose) (EC 2.4.1.25), encoded by peg.1972.
- Maltose + Maltotetraose ⇌ D-Glucose + Maltopentaose in the cytosol. Amylomaltase (maltotetraose) (EC 2.4.1.25), encoded by peg.1972.
- Maltose + Amylotriose ⇌ D-Glucose + Maltotetraose in the cytosol. Amylomaltase (maltotriose) (EC 2.4.1.25), encoded by peg.1972.
- UDPglucuronate ⇌ UDPgalacturonate in the cytosol. UDPglucuronate 4-epimerase (EC 5.1.3.6), no gene assigned.
- Phosphate + H+ + Starch ⇌ Glucose-1-phosphate + Amylose in the cytosol. 1,4-alpha-D-Glucan:orthophosphate alpha-D-glucosyltransferase (EC 2.4.1.1), no gene assigned.
- H2O + Trehalose 6-phosphate → Phosphate + H+ + TRHL in the cytosol. Trehalose-6-phosphate phosphohydrolase (EC 3.1.3.12), encoded by peg.3044.
- Maltose ⇌ TRHL in the cytosol. Maltose alpha-D-glucosylmutase (EC 5.4.99.16), encoded by peg.1970.

Genes: peg.1972, peg.3044, peg.1970